bin_7_acI-B2_SEED_model (joshamilton/Hamilton_acI_2017): Terpenoid backbone biosynthesis
Organism: an organism or community that the file does not name
11 reactions and 10 genes.
The model file names no subsystems; reactions are grouped by the subsystem or pathway that their identifiers have in BiGG, VMH, KEGG or MetaCyc, so a group may be only a fragment of its pathway.

1. ATP: 4-(Cytidine 5'-diphospho)-2-C-methyl-D-erythritol, EC 2.7.1.148
   4--cytidine5-diphospho-2-C-methyl-D-erythritol + ATP ⇌ 2-phospho-4--cytidine5-diphospho-2-C-methyl-D-erythritol + ADP  (cytosol_0)
   Genes: bin_7_acI-B2_CDS_2768

2. 2-Phospho-4-(cytidine 5'-diphospho)-2-C-methyl-D-erythritol, EC 4.6.1.12
   2-phospho-4--cytidine5-diphospho-2-C-methyl-D-erythritol ⇌ 2-C-methyl-D-erythritol2-4-cyclodiphosphate + CMP  (cytosol_0)
   Genes: bin_7_acI-B2_CDS_2624

3. isopentenyl-diphosphate:NAD(P)+ oxidoreductase, EC 1.17.1.2
   H+ + 1-Hydroxy-2-methyl-2-butenyl 4-diphosphate + NADPH → Isopentenyldiphosphate + NADP + H2O  (cytosol_0)
   Genes: bin_7_acI-B2_CDS_3246

4. trans,trans-Farnesyl-diphosphate:isopentenyl-diphosphate, EC 2.5.1.29
   Isopentenyldiphosphate + Farnesyldiphosphate → Geranylgeranyl diphosphate + PPi  (cytosol_0)
   Genes: (bin_7_acI-B2_CDS_3416 or bin_7_acI-B2_CDS_2060) or (bin_7_acI-B2_CDS_2178 or bin_7_acI-B2_CDS_2998 or bin_7_acI-B2_CDS_3174)

5. di-trans,poly-cis-Decaprenyl-diphosphate:isopentenyl-diphosphate, EC 2.5.1.31
   7 Isopentenyldiphosphate + trans,trans,cis-Geranylgeranyl diphosphate → Bactoprenyl diphosphate + 7 PPi  (cytosol_0)
   Genes: bin_7_acI-B2_CDS_2854

6. Geranyl-diphosphate:isopentenyl-diphosphate geranyltrans-transferase, EC 2.5.1.1
   Isopentenyldiphosphate + Geranyldiphosphate → PPi + Farnesyldiphosphate  (cytosol_0)
   Genes: (bin_7_acI-B2_CDS_3416 or bin_7_acI-B2_CDS_2060) or unknown genes and (bin_7_acI-B2_CDS_2178 or bin_7_acI-B2_CDS_2998 or bin_7_acI-B2_CDS_3174) and unknown gene)

7. Dimethylallyl-diphosphate:isopentenyl-diphosphate, EC 2.5.1.1
   Isopentenyldiphosphate + DMAPP → PPi + Geranyldiphosphate  (cytosol_0)
   Genes: unknown genes and (bin_7_acI-B2_CDS_2178 or bin_7_acI-B2_CDS_2998 or bin_7_acI-B2_CDS_3174) and unknown gene

8. dimethyallyl diphosphate:NADP+ oxidoreductase, EC 1.17.1.2
   H+ + 1-Hydroxy-2-methyl-2-butenyl 4-diphosphate + NADPH → NADP + H2O + DMAPP  (cytosol_0)
   Genes: bin_7_acI-B2_CDS_3246

9. 1-Deoxy-D-xylulose-5-phosphate isomeroreductase, EC 1.1.1.267
   NADP + 2-C-methyl-D-erythritol4-phosphate ⇌ H+ + 1-deoxy-D-xylulose5-phosphate + NADPH  (cytosol_0)
   Genes: bin_7_acI-B2_CDS_2420

10. 1-hydroxy-2-methyl-2-(E)-butenyl 4-diphosphate reductase (ipdp), EC 1.17.1.2
   H+ + NADH + 1-Hydroxy-2-methyl-2-butenyl 4-diphosphate → Isopentenyldiphosphate + H2O + NAD  (cytosol_0)
   Genes: bin_7_acI-B2_CDS_3246

11. 1-hydroxy-2-methyl-2-(E)-butenyl 4-diphosphate reductase (dmpp), EC 1.17.1.2
   H+ + NADH + 1-Hydroxy-2-methyl-2-butenyl 4-diphosphate → H2O + NAD + DMAPP  (cytosol_0)
   Genes: bin_7_acI-B2_CDS_3246

Genes: bin_7_acI-B2_CDS_2624, bin_7_acI-B2_CDS_3416, bin_7_acI-B2_CDS_2060, bin_7_acI-B2_CDS_2178, bin_7_acI-B2_CDS_2998, bin_7_acI-B2_CDS_3174, bin_7_acI-B2_CDS_2768, bin_7_acI-B2_CDS_2854, bin_7_acI-B2_CDS_3246, bin_7_acI-B2_CDS_2420